filtered-Reactions.tbl (DriesClose/Validation-PaRMMoSaHN): 2,4,6-trichlorophenol degradation
Organism: an organism or community that the file does not name
3 reactions and 4 genes.

reaction | equation | compartment | EC | gene rule | PMID
rxn02141_c0: 3-oxoadipate:NAD+ oxidoreductase | H+ + NADH + Maleylacetate → NAD + 3-Oxoadipate | cytosol | 1.3.1.32 | HFBJIN_04055 or HFBJIN_11770 or HFBJIN_13430 or HFBJIN_25270 | -
rxn02142_c0: 3-oxoadipate:NADP+ oxidoreductase | H+ + NADPH + Maleylacetate → NADP + 3-Oxoadipate | cytosol | 1.3.1.32 | HFBJIN_04055 or HFBJIN_11770 or HFBJIN_13430 or HFBJIN_25270 | -
rxn16086_c0: maleylacetate reductase | H+ + NADH + 5-Methylmaleylacetate → NAD + 2-Methyl-3-oxoadipate | cytosol | 1.3.1.32 | HFBJIN_04055 or HFBJIN_11770 or HFBJIN_13430 or HFBJIN_25270 | -

Genes: HFBJIN_04055, HFBJIN_11770, HFBJIN_13430, HFBJIN_25270